One subsystem of MAG9 (Sahak212/metabolic_models), a genome-scale metabolic model of an organism or community that the file does not name: 3 reactions and 3 genes.

reaction | equation | compartment | EC | gene rule | PMID
ATP:L-aspartate 4-phosphotransferase | ATP + L-Aspartate ⇌ ADP + 4-Phospho-L-aspartate | cytosol | 2.7.2.4 | contig_201_pilon_pilon_877383_876193 | -
L-Aspartate-4-semialdehyde:NADP+ oxidoreductase (phosphorylating) | Phosphate + NADP + L-Aspartate4-semialdehyde ⇌ H+ + NADPH + 4-Phospho-L-aspartate | cytosol | 1.2.1.11 | contig_201_pilon_pilon_683108_684097 | -
L-2,4-diaminobutyrate:2-oxoglutarate 4-aminotransferase | L-Glutamate + L-Aspartate4-semialdehyde ⇌ 2-Oxoglutarate + L-2,4-Diaminobutyrate | cytosol | 2.6.1.76 | contig_422_pilon_pilon_101154_99982 | -

Subsystem: norspermidine biosynthesis